166 (SBRG/bigg_models): Glycolysis/Gluconeogenesis
Organism: an organism or community that the file does not name
22 reactions and 32 genes.

- D-Glycerate 2-phosphate <=> H2O + Phosphoenolpyruvate in the cytosol. Enolase (EC 4.2.1.11), encoded by UM146_02675.
- ADP + Phosphoenolpyruvate + H+ => ATP + Pyruvate in the cytosol. Pyruvate kinase (EC 2.7.1.40), encoded by UM146_07880 or UM146_08775.
- Pyruvate + Nicotinamide adenine dinucleotide + Coenzyme A => CO2 + Nicotinamide adenine dinucleotide - reduced + Acetyl-CoA in the cytosol. Pyruvate dehydrogenase (EC 1.2.1, 1.2.1.51, 1.2.4.1), encoded by UM146_23375 and UM146_23380 and UM146_23385.
- Pyruvate + ATP + H2O => Phosphoenolpyruvate + 2 H+ + Phosphate + AMP in the cytosol. Phosphoenolpyruvate synthase (EC 2.7.9.2), encoded by UM146_08640.
- D-Glucose 1-phosphate + H2O => D-Glucose + Phosphate in the periplasm. Glucose-1-phosphatase (EC 3.1.3.10), encoded by UM146_12605.
- D-Glycerate 2-phosphate <=> 3-Phospho-D-glycerate in the cytosol. Phosphoglycerate mutase (EC 5.4.2.1, 5.4.2.11, 5.4.2.12), encoded by UM146_18225 or UM146_22745 or UM146_13880.
- ATP + 3-Phospho-D-glycerate <=> ADP + 3-Phospho-D-glyceroyl phosphate in the cytosol. Phosphoglycerate kinase (EC 2.7.2.3), encoded by UM146_01915.
- Glyceraldehyde 3-phosphate + Nicotinamide adenine dinucleotide + Phosphate <=> H+ + 3-Phospho-D-glyceroyl phosphate + Nicotinamide adenine dinucleotide - reduced in the cytosol. Glyceraldehyde-3-phosphate dehydrogenase (EC 1.2.1.12, 1.2.1.59), encoded by UM146_08250.
- D-Fructose 6-phosphate <=> Glyceraldehyde 3-phosphate + Dihydroxyacetone in the cytosol. Fructose 6-phosphate aldolase (EC 4.1.2), encoded by UM146_13525 or UM146_19990.
- D-Fructose 1,6-bisphosphate <=> Glyceraldehyde 3-phosphate + Dihydroxyacetone phosphate in the cytosol. Fructose-bisphosphate aldolase (EC 4.1.2.13), encoded by UM146_06305 or UM146_08280 or UM146_01920.
- Dihydroxyacetone phosphate <=> Glyceraldehyde 3-phosphate in the cytosol. Triose-phosphate isomerase (EC 5.3.1.1), encoded by UM146_19825.
- H2O + D-Fructose 1,6-bisphosphate => Phosphate + D-Fructose 6-phosphate in the cytosol. Fructose-bisphosphatase (EC 3.1.3.11), encoded by UM146_19855 or UM146_21420 or UM146_01870.
- D-Fructose 6-phosphate + ATP => H+ + ADP + D-Fructose 1,6-bisphosphate in the cytosol. Phosphofructokinase (EC 2.7.1.11), encoded by UM146_19810 or UM146_08530.
- D-Glucose 6-phosphate <=> D-Fructose 6-phosphate in the cytosol. Glucose-6-phosphate isomerase (EC 5.3.1.9), encoded by UM146_20240.
- D-Glucose 6-phosphate + H2O => D-Glucose + Phosphate in the cytosol. Glucose-6-phosphate phosphatase (EC 3.1.3.58, 3.1.3.9), encoded by UM146_13540.
- D-Glucose + ATP => H+ + ADP + D-Glucose 6-phosphate in the cytosol. Hexokinase (D-glucose:ATP) (EC 2.7.1.1, 2.7.1.2), encoded by UM146_04660.
- Glycogen => branching glycogen in the cytosol. 1,4-alpha-glucan branching enzyme (glycogen -> bglycogen) (EC 2.4.1.18), encoded by UM146_17265.
- Phosphate + branching glycogen => D-Glucose 1-phosphate in the cytosol. Glycogen phosphorylase (EC 2.4.1.1), encoded by UM146_17145.
- H+ + D-Glucose 1-phosphate + ATP => Diphosphate + ADPglucose in the cytosol. Glucose-1-phosphate adenylyltransferase (EC 2.7.7.27), encoded by UM146_17255.
- ADPglucose => Glycogen + H+ + ADP in the cytosol. Glycogen synthase (ADPGlc) (EC 2.4.1.21), encoded by UM146_17250.
- Phosphate + Glycogen => D-Glucose 1-phosphate in the cytosol. Glycogen phosphorylase, encoded by UM146_17145.
- branching glycogen => Glycogen in the cytosol. Glycogen debranching enzyme (bglycogen -> glycogen) (EC 2.4.1.18), encoded by UM146_17260.

Genes: UM146_02675, UM146_13525, UM146_19990, UM146_06305, UM146_08280, UM146_01920, UM146_19855, UM146_21420, UM146_01870, UM146_12605, UM146_13540, UM146_08250, UM146_17265, UM146_17145, UM146_17250, UM146_17260, UM146_17255, UM146_04660, UM146_19825, UM146_23375, UM146_23380, UM146_23385, UM146_19810, UM146_08530, UM146_20240, UM146_01915, UM146_18225, UM146_22745, UM146_13880, UM146_08640, UM146_07880, UM146_08775